Phenylalanine metabolism in Francisella philomiragia subsp. philomiragia (strain ATCC 25017)
Subsystem of Path2Models BMID000000140959, a genome-scale metabolic model of Francisella philomiragia subsp. philomiragia (strain ATCC 25017). It holds 6 reactions and 6 genes.
The model assigns no subsystems; reactions are grouped by the KEGG pathway of their KEGG reaction, so a group may be only a fragment of its pathway. Arrows are two-way because the pipeline did not curate directions.

- 2-oxoglutarate + L-phenylalanine ⇌ keto-phenylpyruvate + L-glutamate in the intracellular. L-Phenylalanine:2-oxoglutarate aminotransferase (EC 2.6.1.1, 2.6.1.24, 2.6.1.42, 2.6.1.5, 2.6.1.57, 2.6.1.58, 2.6.1.60, 2.6.1.7, 2.6.1.9), encoded by Fphi_0067 or Fphi_0015 or Fphi_0426 or Fphi_0882.
- H2O + NAD(+) + L-phenylalanine ⇌ H(+) + NADH(2-) + NH4(+) + keto-phenylpyruvate in the intracellular. L-phenylalanine:NAD+ oxidoreductase (deaminating) (EC 1.4.1.20, 1.4.1.9), encoded by Fphi_0015 or Fphi_0067 or Fphi_0426 or Fphi_0882.
- H2O + dioxygen + L-phenylalanine ⇌ NH4(+) + keto-phenylpyruvate + hydrogen peroxide in the intracellular. L-Phenylalanine:oxygen oxidoreductase (deaminating) (EC 1.4.3.2), encoded by Fphi_0015 or Fphi_0067 or Fphi_0426 or Fphi_0882.
- pyruvate + L-phenylalanine ⇌ keto-phenylpyruvate + L-alanine zwitterion in the intracellular. L-phenylalanine:pyruvate aminotransferase (EC 2.6.1.58), encoded by Fphi_0015 or Fphi_0067 or Fphi_0426 or Fphi_0882.
- dioxygen + L-phenylalanine ⇌ CO(2) + 2-phenylacetamide in the intracellular. L-Phenylalanine:oxygen 2-oxidoreductase (decarboxylating) (EC 1.11.1.21, 1.11.1.7), encoded by Fphi_0203.
- CoA + 3-oxoadipyl-CoA(5-) ⇌ acetyl-CoA(4-) + succinyl-CoA(5-) in the intracellular. Succinyl-CoA:acetyl-CoA C-acyltransferase (EC 2.3.1.-, 2.3.1.16, 2.3.1.174), encoded by Fphi_1236.